Chlorocyclohexane and chlorobenzene degradation in Porphyromonas gingivalis A7A1-28
Subsystem of 1403338.3 (emmamglass/PATHGENN), a genome-scale metabolic model of Porphyromonas gingivalis A7A1-28. It holds 5 reactions and 1 gene.
The model file names no subsystems; reactions are grouped by the subsystem or pathway that their identifiers have in BiGG, VMH, KEGG or MetaCyc, so a group may be only a fragment of its pathway.
The model names genes by KEGG entries, such as thc:TCCBUS3UF1_17280. These are probably homologs, not this organism's own genes.

1. 4-carboxymethylenebut-2-en-4-olide lactonohydrolase, EC 3.1.1.45
   trans-4-Carboxymethylenebut-2-en-4-olide + H2O ⇌ Maleylacetate + H+  (cytosol)
   Genes: thc:TCCBUS3UF1_17280

2. 4-Carboxymethylenebut-2-en-4-olide lactonohydrolase, EC 3.1.1.45
   4-Carboxymethylenebut-2-en-4-olide + H2O ⇌ H+ + Maleylacetate  (cytosol)
   Genes: thc:TCCBUS3UF1_17280

3. 4-carboxymethylenebut-2-en-4-olide lactonohydrolase, EC 3.1.1.45
   2,5-Dichloro-carboxymethylenebut-2-en-4-olide + H2O → 2,5-Dichloro-4-oxohex-2-enedioate + H+  (cytosol)
   Genes: thc:TCCBUS3UF1_17280

4. 2,3,5-trichlorodienelactone lactonohydrolase, EC 3.1.1.45
   2,3,5-Trichlorodienelactone + H2O → 2,3,5-Trichloromaleylacetate + H+  (cytosol)
   Genes: thc:TCCBUS3UF1_17280

5. Protoanemonin lactonohydrolase, EC 3.1.1.45
   Protoanemonin + H2O ⇌ cis-Acetylacrylate + H+  (cytosol)
   Genes: thc:TCCBUS3UF1_17280